Thiamine metabolism in Acinetobacter baumannii strain 470.1288
Subsystem of iCN718 strain model 470.1288, a genome-scale metabolic model of Acinetobacter baumannii strain 470.1288. It holds 9 reactions and 8 genes.

- H2O + Thiamin ⇌ 4-Amino-5-hydroxymethyl-2-methylpyrimidine + 4-Methyl-5-(2-hydroxyethyl)-thiazole + H+ in the cytosol. Thiaminase (EC 3.5.99.2), encoded by ABAYE0200.
- 4-Amino-5-hydroxymethyl-2-methylpyrimidine + ATP C10H12N5O13P3 → 4-Amino-2-methyl-5-phosphomethylpyrimidine + ADP C10H12N5O10P2 + H+ in the cytosol. Hydroxymethylpyrimidine kinase (ATP) (EC 2.7.1.49), encoded by ABAYE2989.
- 4-Amino-2-methyl-5-phosphomethylpyrimidine + ATP C10H12N5O13P3 → 2-Methyl-4-amino-5-hydroxymethylpyrimidine diphosphate + ADP C10H12N5O10P2 in the cytosol. Phosphomethylpyrimidine kinase (EC 2.7.4.7), encoded by ABAYE2989.
- 2-Methyl-4-amino-5-hydroxymethylpyrimidine diphosphate + 4-Methyl-5-(2-phosphoethyl)-thiazole + H+ → Diphosphate + Thiamin monophosphate in the cytosol. Thiamine-phosphate diphosphorylase (EC 2.5.1.3), encoded by ABAYE1010.
- ATP C10H12N5O13P3 + Thiamin monophosphate → ADP C10H12N5O10P2 + Thiamine diphosphate in the cytosol. Thiamine-phosphate kinase (EC 2.7.4.16), encoded by ABAYE0093.
- H2O + Thiamine diphosphate ⇌ H+ + Phosphate + Thiamin monophosphate in the cytosol. Thiamin pyrophosphatase (EC 3.6.1, 3.6.1.-, 3.6.1.15), encoded by ABAYE3296.
- 4-Methyl-5-(2-hydroxyethyl)-thiazole + ATP C10H12N5O13P3 ⇌ 4-Methyl-5-(2-phosphoethyl)-thiazole + ADP C10H12N5O10P2 + H+ in the cytosol. Hydroxyethylthiazole kinase (EC 2.7.1.50), encoded by ABAYE1466.
- 5-amino-1-(5-phospho-D-ribosyl)imidazole → 4-Amino-5-hydroxymethyl-2-methylpyrimidine in the cytosol. TBT, encoded by ABAYE3518.
- Glycine ⇌ Iminoglycine in the cytosol. DAAO, encoded by ABAYE2910.